A KEGG organism pathway
Organism: Isosphaera pallida (Prokaryotes > Bacteria > Planctomycetota > Isosphaera) (part 1 of 2)
The steps and any description are KEGG's general ones. This genome's genes are matched to them by orthology.

Reaction sequence 1:
1) L-Glutamyl-tRNA(Glu) => (S)-4-Amino-5-oxopentanoate. L-Glutamyl-tRNA(Glu) + NADPH + H+ <=> (S)-4-Amino-5-oxopentanoate + tRNA(Glu) + NADP+ (R04109, EC 1.2.1.70). Catalysed by glutamyl-tRNA reductase: Isop_3547.
2) (S)-4-Amino-5-oxopentanoate => 5-Aminolevulinate. 5-Aminolevulinate <=> (S)-4-Amino-5-oxopentanoate (R02272, EC 5.4.3.8). Catalysed by glutamate-1-semialdehyde 2,1-aminomutase: Isop_2916.
3) 5-Aminolevulinate => Porphobilinogen. 2 5-Aminolevulinate <=> Porphobilinogen + 2 H2O (R00036, EC 4.2.1.24). Catalysed by porphobilinogen synthase: Isop_2023.
4) Porphobilinogen => Hydroxymethylbilane. 4 Porphobilinogen + H2O <=> Hydroxymethylbilane + 4 Ammonia (R00084, EC 2.5.1.61). Catalysed by hydroxymethylbilane synthase: Isop_0197.
5) Hydroxymethylbilane => Uroporphyrinogen III. Hydroxymethylbilane <=> Uroporphyrinogen III + H2O (R03165, EC 4.2.1.75). Catalysed by uroporphyrinogen III methyltransferase / synthase: Isop_3300.
6) Uroporphyrinogen III => Coproporphyrinogen III. Uroporphyrinogen III <=> Coproporphyrinogen III + 4 CO2 (R03197, EC 4.1.1.37). Catalysed by uroporphyrinogen decarboxylase: Isop_2110.
7) Coproporphyrinogen III => Coproporphyrin III. Coproporphyrinogen III + 3 Oxygen <=> Coproporphyrin III + 3 Hydrogen peroxide (R04178, EC 1.3.3.15). Catalysed by protoporphyrinogen/coproporphyrinogen III oxidase: Isop_3214.
8) Coproporphyrin III => Fe-coproporphyrin III. Fe-coproporphyrin III + 2 H+ <=> Coproporphyrin III + Fe2+ (R11329, EC 4.99.1.9). Catalysed by protoporphyrin/coproporphyrin ferrochelatase: Isop_1221.
9) Fe-coproporphyrin III => Heme. Fe-coproporphyrin III + 2 Hydrogen peroxide <=> Heme + 2 CO2 + 4 H2O (R11522, EC 1.3.98.5). Catalysed by hydrogen peroxide-dependent heme synthase: Isop_0903.

Reaction sequence 2:
1) L-Glutamyl-tRNA(Glu) => (S)-4-Amino-5-oxopentanoate. Reaction R04109 (Isop_3547), as in step 1 of reaction sequence 1.
2) (S)-4-Amino-5-oxopentanoate => 5-Aminolevulinate. Reaction R02272 (Isop_2916), as in step 2 of reaction sequence 1.
3) 5-Aminolevulinate => Porphobilinogen. Reaction R00036 (Isop_2023), as in step 3 of reaction sequence 1.
4) Porphobilinogen => Hydroxymethylbilane. Reaction R00084 (Isop_0197), as in step 4 of reaction sequence 1.
5) Hydroxymethylbilane => Uroporphyrinogen III. Reaction R03165 (Isop_3300), as in step 5 of reaction sequence 1.
6) Uroporphyrinogen III => Precorrin 2. 2 S-Adenosyl-L-methionine + Uroporphyrinogen III <=> 2 S-Adenosyl-L-homocysteine + Precorrin 2 (R03194, EC 2.1.1.107). Catalysed by uroporphyrinogen III methyltransferase / synthase: Isop_3300.
7) Precorrin 2 => Sirohydrochlorin. Precorrin 2 + NAD+ <=> Sirohydrochlorin + NADH + H+ (R03947, EC 1.3.1.76). Catalysed by precorrin-2 dehydrogenase: Isop_3697.
8) Sirohydrochlorin => Siroheme. Siroheme + 2 H+ <=> Fe2+ + Sirohydrochlorin (R02864, EC 4.99.1.4). Catalysed by sirohydrochlorin ferrochelatase: Isop_0994.

Reaction sequence 3:
1) UMP <=> UDP. ATP + UMP <=> ADP + UDP (R00158, EC 2.7.4.22). Catalysed by uridylate kinase: Isop_1596.
2) UDP <=> UTP. ATP + UDP <=> ADP + UTP (R00156, EC 2.7.4.6). Catalysed by nucleoside-diphosphate kinase: Isop_1641.
3) UTP => CTP. ATP + UTP + Ammonia <=> ADP + Orthophosphate + CTP (R00571, EC 6.3.4.2). Catalysed by CTP synthase: Isop_1555. Alternatively: ATP + UTP + L-Glutamine + H2O <=> ADP + Orthophosphate + CTP + L-Glutamate (R00573, EC 6.3.4.2). Catalysed by CTP synthase: Isop_1555.
4) CTP <=> CDP. ATP + CDP <=> ADP + CTP (R00570, EC 2.7.4.6). Catalysed by nucleoside-diphosphate kinase: Isop_1641.

Reaction sequence 4:
1) L-Aspartate => Iminoaspartate. L-Aspartate + Oxygen <=> Iminoaspartate + Hydrogen peroxide (R00481, EC 1.4.3.16). Catalysed by L-aspartate oxidase: Isop_3169.
2) Iminoaspartate => Quinolinate. Quinolinate + 2 H2O + Orthophosphate <=> Iminoaspartate + Glycerone phosphate (R04292, EC 2.5.1.72). Catalysed by quinolinate synthase: Isop_2718.
3) Quinolinate => Nicotinate D-ribonucleotide. Nicotinate D-ribonucleotide + Diphosphate + CO2 <=> Quinolinate + 5-Phospho-alpha-D-ribose 1-diphosphate (R03348, EC 2.4.2.19). Catalysed by nicotinate-nucleotide pyrophosphorylase (carboxylating): Isop_2784.
4) Nicotinate D-ribonucleotide => Deamino-NAD+. ATP + Nicotinate D-ribonucleotide <=> Diphosphate + Deamino-NAD+ (R03005, EC 2.7.7.18). Catalysed by nicotinate-nucleotide adenylyltransferase: Isop_2696.
5) Deamino-NAD+ => NAD+. ATP + Deamino-NAD+ + L-Glutamine + H2O <=> AMP + Diphosphate + NAD+ + L-Glutamate (R00257, EC 6.3.5.1). Catalysed by NAD+ synthase (glutamine-hydrolysing): Isop_1443.

Reaction sequence 5:
1) Pantothenate => D-4'-Phosphopantothenate. ATP + Pantothenate <=> ADP + D-4'-Phosphopantothenate (R03018, EC 2.7.1.33). Catalysed by type III pantothenate kinase: Isop_1689.
2) D-4'-Phosphopantothenate => (R)-4'-Phosphopantothenoyl-L-cysteine. CTP + D-4'-Phosphopantothenate + L-Cysteine <=> CMP + Diphosphate + (R)-4'-Phosphopantothenoyl-L-cysteine (R04231, EC 6.3.2.5). Catalysed by phosphopantothenate---cysteine ligase (CTP): Isop_3187.
3) (R)-4'-Phosphopantothenoyl-L-cysteine => Pantetheine 4'-phosphate. (R)-4'-Phosphopantothenoyl-L-cysteine <=> Pantetheine 4'-phosphate + CO2 (R03269, EC 4.1.1.36). Catalysed by phosphopantothenoylcysteine decarboxylase: Isop_0469.
4) Pantetheine 4'-phosphate => Dephospho-CoA. ATP + Pantetheine 4'-phosphate <=> Diphosphate + Dephospho-CoA (R03035, EC 2.7.7.3). Catalysed by pantetheine-phosphate adenylyltransferase: Isop_1793.
5) Dephospho-CoA => CoA. ATP + Dephospho-CoA <=> ADP + CoA (R00130, EC 2.7.1.24). Catalysed by dephospho-CoA kinase: Isop_2581.

Reaction sequence 6:
1) Pimeloyl-[acyl-carrier protein] => 8-Amino-7-oxononanoate. Pimeloyl-[acyl-carrier protein] + L-Alanine <=> 8-Amino-7-oxononanoate + Acyl-carrier protein + CO2 (R10124, EC 2.3.1.47). Catalysed by 8-amino-7-oxononanoate synthase: Isop_1125.
2) New starting compound: Pimeloyl-CoA => 8-Amino-7-oxononanoate. Pimeloyl-CoA + L-Alanine <=> 8-Amino-7-oxononanoate + CoA + CO2 (R03210, EC 2.3.1.47). Catalysed by 8-amino-7-oxononanoate synthase: Isop_1125.
3) 8-Amino-7-oxononanoate => 7,8-Diaminononanoate. S-Adenosyl-L-methionine + 8-Amino-7-oxononanoate <=> S-Adenosyl-4-methylthio-2-oxobutanoate + 7,8-Diaminononanoate (R03231, EC 2.6.1.62). Catalysed by adenosylmethionine---8-amino-7-oxononanoate aminotransferase: Isop_0873.
4) 7,8-Diaminononanoate => Dethiobiotin. ATP + 7,8-Diaminononanoate + CO2 <=> ADP + Orthophosphate + Dethiobiotin (R03182, EC 6.3.3.3). Catalysed by dethiobiotin synthetase: Isop_0874.
5) Dethiobiotin => Biotin. Dethiobiotin + Sulfur donor + 2 S-Adenosyl-L-methionine + 2 e- + 2 H+ <=> Biotin + 2 L-Methionine + 2 5'-Deoxyadenosine (R01078, EC 2.8.1.6). Catalysed by biotin synthase: Isop_1127.

Reaction sequence 7:
1) IMP => N6-(1,2-Dicarboxyethyl)-AMP. GTP + IMP + L-Aspartate <=> GDP + Orthophosphate + N6-(1,2-Dicarboxyethyl)-AMP (R01135, EC 6.3.4.4). Catalysed by adenylosuccinate synthase: Isop_0970.
2) N6-(1,2-Dicarboxyethyl)-AMP => AMP. N6-(1,2-Dicarboxyethyl)-AMP <=> Fumarate + AMP (R01083, EC 4.3.2.2). Catalysed by adenylosuccinate lyase: Isop_0660.
3) AMP => ADP. ATP + AMP <=> 2 ADP (R00127, EC 2.7.4.3). Catalysed by adenylate kinase: Isop_2296.
4) ADP => ATP. ATP + NDP <=> ADP + Nucleoside triphosphate (R00331, EC 2.7.4.6). Catalysed by nucleoside-diphosphate kinase: Isop_1641.

Reaction sequence 8:
1) Tetrahydrofolate => 5,10-Methylenetetrahydrofolate. 5,10-Methylenetetrahydrofolate + Glycine + H2O <=> Tetrahydrofolate + L-Serine (R00945, EC 2.1.2.1). Catalysed by glycine hydroxymethyltransferase: Isop_2133.
2) 5,10-Methylenetetrahydrofolate <=> 5,10-Methenyltetrahydrofolate. 5,10-Methylenetetrahydrofolate + NADP+ <=> 5,10-Methenyltetrahydrofolate + NADPH (R01220, EC 1.5.1.5). Catalysed by methylenetetrahydrofolate/methylenetetrahydromethanopterin dehydrogenase (NADP+): Isop_1012; methylenetetrahydrofolate dehydrogenase (NADP+) / methenyltetrahydrofolate cyclohydrolase: 5 (Isop_0092).
3) 5,10-Methenyltetrahydrofolate <=> 10-Formyltetrahydrofolate. 5,10-Methenyltetrahydrofolate + H2O <=> 10-Formyltetrahydrofolate + H+ (R01655, EC 3.5.4.9). Catalysed by methylenetetrahydrofolate dehydrogenase (NADP+) / methenyltetrahydrofolate cyclohydrolase: 5.
4) 10-Formyltetrahydrofolate => Tetrahydrofolate. Tetrahydrofolate + Formate + ATP <=> ADP + Orthophosphate + 10-Formyltetrahydrofolate (R00943, EC 6.3.4.3). Catalysed by formate--tetrahydrofolate ligase: Isop_1057.

Reaction sequence 9:
1) Octanoyl-[acp] => [Lipoyl-carrier protein E2]-N6-octanoyl-L-lysine. Octanoyl-[acp] + Lipoyl-carrier protein E2 <=> [Lipoyl-carrier protein E2]-N6-octanoyl-L-lysine + Acyl-carrier protein (R12427, EC 2.3.1.181). Catalysed by lipoyl(octanoyl) transferase: Isop_1354.
2) [Lipoyl-carrier protein E2]-N6-octanoyl-L-lysine => Enzyme N6-(dihydrolipoyl)lysine. [Lipoyl-carrier protein E2]-N6-octanoyl-L-lysine + [Fe-S] cluster scaffold protein carrying a [4Fe-4S]2+ cluster + 2 S-Adenosyl-L-methionine + 2 Reduced [2Fe-2S] ferredoxin + 8 H+ <=> Enzyme N6-(dihydrolipoyl)lysine + [Fe-S] cluster scaffold protein + 2 Hydrogen sulfide + 4 Fe2+ + 2 L-Methionine + 2 5'-Deoxyadenosine + 2 Oxidized [2Fe-2S] ferredoxin (R12423, EC 2.8.1.8). Catalysed by lipoyl synthase: Isop_1355.
3) From the substrate of step 1: Octanoyl-[acp] => [Glycine cleavage system H]-N6-octanoyl-L-lysine. Octanoyl-[acp] + Glycine cleavage system H <=> [Glycine cleavage system H]-N6-octanoyl-L-lysine + Acyl-carrier protein (R12428, EC 2.3.1.181). Catalysed by lipoyl(octanoyl) transferase: Isop_1354; lipoyl(octanoyl) transferase: Isop_2529.
4) [Glycine cleavage system H]-N6-octanoyl-L-lysine => Dihydrolipoylprotein. [Glycine cleavage system H]-N6-octanoyl-L-lysine + [Fe-S] cluster scaffold protein carrying a [4Fe-4S]2+ cluster + 2 S-Adenosyl-L-methionine + 2 Reduced [2Fe-2S] ferredoxin + 8 H+ <=> Dihydrolipoylprotein + [Fe-S] cluster scaffold protein + 2 Hydrogen sulfide + 4 Fe2+ + 2 L-Methionine + 2 5'-Deoxyadenosine + 2 Oxidized [2Fe-2S] ferredoxin (R12424, EC 2.8.1.8). Catalysed by lipoyl synthase: Isop_1355.

Reaction sequence 10:
1) L-Glutamate => gamma-L-Glutamyl-L-cysteine. ATP + L-Glutamate + L-Cysteine <=> ADP + Orthophosphate + gamma-L-Glutamyl-L-cysteine (R00894, EC 6.3.2.2). Catalysed by glutamate---cysteine ligase: Isop_1457.
2) gamma-L-Glutamyl-L-cysteine => Glutathione. ATP + gamma-L-Glutamyl-L-cysteine + Glycine <=> ADP + Orthophosphate + Glutathione (R00497, EC 6.3.2.3). Catalysed by glutathione synthase: Isop_1460.

Reaction sequence 11 (genes listed for only part of it):
1) L-Glutamate => L-Glutamyl-tRNA(Glu). tRNA(Glu) + L-Glutamate + ATP <=> L-Glutamyl-tRNA(Glu) + Diphosphate + AMP (R05578, EC 6.1.1.17). Catalysed by glutamyl-tRNA synthetase: Isop_2192, Isop_2505.
2) L-Glutamyl-tRNA(Glu) => (S)-4-Amino-5-oxopentanoate. Reaction R04109 (Isop_3547), as in step 1 of reaction sequence 1.
3) (S)-4-Amino-5-oxopentanoate => 5-Aminolevulinate. Reaction R02272 (Isop_2916), as in step 2 of reaction sequence 1.
4) 5-Aminolevulinate => Porphobilinogen. Reaction R00036 (Isop_2023), as in step 3 of reaction sequence 1.
5) Porphobilinogen => Hydroxymethylbilane. Reaction R00084 (Isop_0197), as in step 4 of reaction sequence 1.
6) Hydroxymethylbilane => Uroporphyrinogen III. Reaction R03165 (Isop_3300), as in step 5 of reaction sequence 1.
7) Uroporphyrinogen III => Coproporphyrinogen III. Reaction R03197 (Isop_2110), as in step 6 of reaction sequence 1.
8) Coproporphyrinogen III => Protoporphyrinogen IX. Reaction R03220 or R06895. No gene is listed for this step.
9) Protoporphyrinogen IX => Protoporphyrin. Protoporphyrinogen IX + 3 Oxygen <=> Protoporphyrin + 3 Hydrogen peroxide (R03222, EC 1.3.3.4). Catalysed by protoporphyrinogen/coproporphyrinogen III oxidase: Isop_3214.
10) Protoporphyrin => Heme. Protoporphyrin + Fe2+ <=> Heme + 2 H+ (R00310, EC 4.98.1.1). Catalysed by protoporphyrin/coproporphyrin ferrochelatase: Isop_1221.

Reaction sequence 12 (genes listed for only part of it):
1) GTP => 2,5-Diamino-6-(5-phospho-D-ribosylamino)pyrimidin-4(3H)-one. GTP + 4 H2O <=> Formate + 2,5-Diamino-6-(5-phospho-D-ribosylamino)pyrimidin-4(3H)-one + 2 Orthophosphate (R00425, EC 3.5.4.25). Catalysed by 3,4-dihydroxy 2-butanone 4-phosphate synthase / GTP cyclohydrolase II: Isop_1891.
2) 2,5-Diamino-6-(5-phospho-D-ribosylamino)pyrimidin-4(3H)-one => 5-Amino-6-(5'-phosphoribosylamino)uracil. 2,5-Diamino-6-(5-phospho-D-ribosylamino)pyrimidin-4(3H)-one + H2O <=> 5-Amino-6-(5'-phosphoribosylamino)uracil + Ammonia (R03459, EC 3.5.4.26). Catalysed by diaminohydroxyphosphoribosylaminopyrimidine deaminase / 5-amino-6-(5-phosphoribosylamino)uracil reductase: Isop_0754.
3) 5-Amino-6-(5'-phosphoribosylamino)uracil => 5-Amino-6-(5'-phospho-D-ribitylamino)uracil. 5-Amino-6-(5'-phospho-D-ribitylamino)uracil + NADP+ <=> 5-Amino-6-(5'-phosphoribosylamino)uracil + NADPH + H+ (R03458, EC 1.1.1.193). Catalysed by diaminohydroxyphosphoribosylaminopyrimidine deaminase / 5-amino-6-(5-phosphoribosylamino)uracil reductase: Isop_0754.
4) 5-Amino-6-(5'-phospho-D-ribitylamino)uracil => 5-Amino-6-(1-D-ribitylamino)uracil. Reaction R07280. No gene is listed for this step.
5) New starting compound: D-Ribulose 5-phosphate => L-3,4-Dihydroxybutan-2-one 4-phosphate. D-Ribulose 5-phosphate <=> L-3,4-Dihydroxybutan-2-one 4-phosphate + Formate (R07281, EC 4.1.99.12). Catalysed by 3,4-dihydroxy 2-butanone 4-phosphate synthase / GTP cyclohydrolase II: Isop_1891.
6) 5-Amino-6-(1-D-ribitylamino)uracil + L-3,4-Dihydroxybutan-2-one 4-phosphate => 6,7-Dimethyl-8-(D-ribityl)lumazine. 5-Amino-6-(1-D-ribitylamino)uracil + L-3,4-Dihydroxybutan-2-one 4-phosphate <=> 6,7-Dimethyl-8-(D-ribityl)lumazine + 2 H2O + Orthophosphate (R04457, EC 2.5.1.78). Catalysed by 6,7-dimethyl-8-ribityllumazine synthase: Isop_2482.
7) 6,7-Dimethyl-8-(D-ribityl)lumazine => Riboflavin. 2 6,7-Dimethyl-8-(D-ribityl)lumazine <=> Riboflavin + 5-Amino-6-(1-D-ribitylamino)uracil (R00066, EC 2.5.1.9). Catalysed by riboflavin synthase: Isop_1580.
8) Riboflavin => FMN. ATP + Riboflavin <=> ADP + FMN (R00549, EC 2.7.1.26). Catalysed by riboflavin kinase / FMN adenylyltransferase: Isop_1070.
9) FMN => FAD. ATP + FMN <=> Diphosphate + FAD (R00161, EC 2.7.7.2). Catalysed by riboflavin kinase / FMN adenylyltransferase: Isop_1070.

Reaction sequence 13 (genes listed for only part of it):
1) Malonyl-[acyl-carrier protein] => Malonyl-[acp] methyl ester. Reaction R09543. No gene is listed for this step.
2) Malonyl-[acp] methyl ester => 3-Ketoglutaryl-[acp] methyl ester. Malonyl-[acp] methyl ester + Malonyl-[acyl-carrier protein] <=> 3-Ketoglutaryl-[acp] methyl ester + CO2 + Acyl-carrier protein (R10115, EC 2.3.1.179). Catalysed by 3-oxoacyl-[acyl-carrier-protein] synthase II: Isop_0329, Isop_0517, Isop_0518, Isop_0947, Isop_1126, Isop_1237, Isop_1238.
3) 3-Ketoglutaryl-[acp] methyl ester => 3-Hydroxyglutaryl-[acp] methyl ester. 3-Ketoglutaryl-[acp] methyl ester + NADPH + H+ <=> 3-Hydroxyglutaryl-[acp] methyl ester + NADP+ (R10116, EC 1.1.1.100). Catalysed by 3-oxoacyl-[acyl-carrier protein] reductase: Isop_0451, Isop_3360.
4) 3-Hydroxyglutaryl-[acp] methyl ester => Enoylglutaryl-[acp] methyl ester. 3-Hydroxyglutaryl-[acp] methyl ester <=> Enoylglutaryl-[acp] methyl ester + H2O (R10117, EC 4.2.1.59). Catalysed by 3-hydroxyacyl-[acyl-carrier-protein] dehydratase: Isop_0519, Isop_0521, Isop_0858.
5) Enoylglutaryl-[acp] methyl ester => Glutaryl-[acp] methyl ester. Enoylglutaryl-[acp] methyl ester + NADPH + H+ <=> Glutaryl-[acp] methyl ester + NADP+ (R10118, EC 1.3.1.10). Catalysed by enoyl-[acyl-carrier protein] reductase I: Isop_2372.
6) Glutaryl-[acp] methyl ester => 3-Ketopimeloyl-[acp] methyl ester. Glutaryl-[acp] methyl ester + Malonyl-[acyl-carrier protein] <=> 3-Ketopimeloyl-[acp] methyl ester + CO2 + Acyl-carrier protein (R10119, EC 2.3.1.179). Catalysed by 3-oxoacyl-[acyl-carrier-protein] synthase II: Isop_0329, Isop_0517, Isop_0518, Isop_0947, Isop_1126, Isop_1237, Isop_1238.
7) 3-Ketopimeloyl-[acp] methyl ester => 3-Hydroxypimeloyl-[acp] methyl ester. 3-Ketopimeloyl-[acp] methyl ester + NADPH + H+ <=> 3-Hydroxypimeloyl-[acp] methyl ester + NADP+ (R10120, EC 1.1.1.100). Catalysed by 3-oxoacyl-[acyl-carrier protein] reductase: Isop_0451, Isop_3360.
8) 3-Hydroxypimeloyl-[acp] methyl ester => Enoylpimeloyl-[acp] methyl ester. 3-Hydroxypimeloyl-[acp] methyl ester <=> Enoylpimeloyl-[acp] methyl ester + H2O (R10121, EC 4.2.1.59). Catalysed by 3-hydroxyacyl-[acyl-carrier-protein] dehydratase: Isop_0519, Isop_0521, Isop_0858.
9) Enoylpimeloyl-[acp] methyl ester => Pimeloyl-[acyl-carrier protein] methyl ester. Enoylpimeloyl-[acp] methyl ester + NADPH + H+ <=> Pimeloyl-[acyl-carrier protein] methyl ester + NADP+ (R10122, EC 1.3.1.10). Catalysed by enoyl-[acyl-carrier protein] reductase I: Isop_2372.
10) Pimeloyl-[acyl-carrier protein] methyl ester => Pimeloyl-[acyl-carrier protein]. Reaction R09725. No gene is listed for this step.

Reaction sequence 14:
1) L-Glutamine => Carbamoyl phosphate. 2 ATP + L-Glutamine + HCO3- + H2O <=> 2 ADP + Orthophosphate + L-Glutamate + Carbamoyl phosphate (R00575, EC 6.3.5.5). Catalysed by carbamoyl-phosphate synthase large subunit: Isop_0006; carbamoyl-phosphate synthase small subunit: Isop_3353.
2) Carbamoyl phosphate => N-Carbamoyl-L-aspartate. Carbamoyl phosphate + L-Aspartate <=> Orthophosphate + N-Carbamoyl-L-aspartate (R01397, EC 2.1.3.2). Catalysed by aspartate carbamoyltransferase catalytic subunit: Isop_1493.
3) N-Carbamoyl-L-aspartate => (S)-Dihydroorotate. (S)-Dihydroorotate + H2O <=> N-Carbamoyl-L-aspartate (R01993, EC 3.5.2.3). Catalysed by dihydroorotase: Isop_1492.
4) (S)-Dihydroorotate => Orotate. (S)-Dihydroorotate + NAD+ <=> Orotate + H+ + NADH (R01869, EC 1.3.1.14). Catalysed by dihydroorotate dehydrogenase electron transfer subunit: Isop_2754; dihydroorotate dehydrogenase (NAD+) catalytic subunit: Isop_3090.
5) Orotate + 5-Phospho-alpha-D-ribose 1-diphosphate => Orotidine 5'-phosphate. Orotidine 5'-phosphate + Diphosphate <=> Orotate + 5-Phospho-alpha-D-ribose 1-diphosphate (R01870, EC 2.4.2.10). Catalysed by orotate phosphoribosyltransferase: Isop_2956.
6) Orotidine 5'-phosphate => UMP. Orotidine 5'-phosphate <=> UMP + CO2 (R00965, EC 4.1.1.23). Catalysed by orotidine-5'-phosphate decarboxylase: Isop_1802.

Reaction sequence 15 (genes listed for only part of it):
1) Sulfur-carrier protein => Adenylyl-[sulfur-carrier protein]. Reaction R07459. No gene is listed for this step.
2) Adenylyl-[sulfur-carrier protein] => Thiocarboxy-[sulfur-carrier protein]. Reaction R07461. No gene is listed for this step.
3) New starting compound: Glycine => Iminoglycine. Glycine + Oxygen <=> Iminoglycine + Hydrogen peroxide (R07463, EC 1.4.3.19). Catalysed by glycine oxidase: Isop_2895.
4) 1-Deoxy-D-xylulose 5-phosphate + Iminoglycine + Thiocarboxy-[sulfur-carrier protein] => 2-[(2R,5Z)-2-Carboxy-4-methylthiazol-5(2H)-ylidene]ethyl phosphate. 1-Deoxy-D-xylulose 5-phosphate + Iminoglycine + Thiocarboxy-[sulfur-carrier protein] <=> 2-[(2R,5Z)-2-Carboxy-4-methylthiazol-5(2H)-ylidene]ethyl phosphate + Sulfur-carrier protein + 2 H2O (R10247, EC 2.8.1.10). Catalysed by thiazole synthase: Isop_3684.

Name of this pathway: Biosynthesis of cofactors - Isosphaera pallida
KEGG pathway ipa01240
Class: Pathway map
